One subsystem of 2702.422 (emmamglass/bacterialvaginosis_interactions), a genome-scale metabolic model of Gardnerella vaginalis: 9 reactions and 13 genes.
The model file names no subsystems; reactions are grouped by the subsystem or pathway that their identifiers have in BiGG, VMH, KEGG or MetaCyc, so a group may be only a fragment of its pathway.
The model names genes by KEGG entries, such as gvg:HMPREF0421_20588. These are probably homologs, not this organism's own genes.

- Citrulline + ATP + L-Aspartate => PPi + AMP + 2 H+ + L-Argininosuccinate in the cytosol. ARGSS (EC 6.3.4.5), encoded by gvg:HMPREF0421_20588.
- L-Argininosuccinate <=> L-Arginine + Fumarate in the cytosol. 2-(Nomega-L-arginino)succinate arginine-lyase (fumarate-forming) (EC 4.3.2.1), encoded by gvh:HMPREF9231_0962.
- L-Alanine + 2-Oxoglutarate <=> Pyruvate + L-Glutamate in the cytosol. ALT (EC 2.6.1.2), encoded by gvh:HMPREF9231_0108 or gvg:HMPREF0421_20798.
- L-Glutamine + D-fructose-6-phosphate <=> D-Glucosamine phosphate + L-Glutamate in the cytosol. Glucosamine--Fructose-6-Phosphate Aminotransferase (Isomerizing) (EC 2.6.1.16), encoded by gvg:HMPREF0421_20924.
- 2-Oxoglutarate + L-Aspartate <=> Oxaloacetate + L-Glutamate in the cytosol. 2-oxoglutarate-glutamate aminotransferase (EC 2.6.1.1), encoded by gvg:HMPREF0421_20325.
- ATP + NH3 + L-Glutamate => ADP + Phosphate + L-Glutamine + H+ in the cytosol. Glutamate-Ammonia Ligase (EC 6.3.1.2), encoded by gvg:HMPREF0421_20521 or gvg:HMPREF0421_20432.
- H2O + L-Glutamine => NH3 + L-Glutamate in the cytosol. GLUN (EC 3.5.1.2, 3.5.1.38, 6.3.5.4), encoded by haxi:HAALTHF_04080n or gvh:HMPREF9231_0806 or gvg:HMPREF0421_20757.
- NADP + 2 L-Glutamate <=> NADPH + 2-Oxoglutarate + L-Glutamine + H+ in the cytosol. GOGAT (EC 1.4.1.13), encoded by pho:PH0876 or dps:DP0632.
- H2O + NADP + L-Glutamate <=> NADPH + NH3 + 2-Oxoglutarate + H+ in the cytosol. Glutamate Dehydrogenase 2 (EC 1.4.1.3, 1.4.1.4), encoded by pho:PH0876 or dps:DP0632.

Subsystem: Alanine, aspartate and glutamate metabolism